One subsystem of GCA_000165735.1 (dienerlab/2026_strain_course), a genome-scale metabolic model of an organism or community that the file does not name: 13 reactions and 3 genes.

reaction | equation | compartment | EC | gene rule | PMID
Adenosine aminohydrolase | H2O + H+ + Adenosine → NH3 + Inosine | cytosol | 3.5.4.4 | - | -
inosine:phosphate alpha-D-ribosyltransferase | Phosphate + Inosine ⇌ Ribose 1-phosphate + HYXN | cytosol | 2.4.2.1 | GL538208_1_561 or GL538208_1_564 | -
Deoxyinosine:orthophosphate ribosyltransferase | Phosphate + Deoxyinosine ⇌ deoxyribose-1-phosphate + HYXN | cytosol | 2.4.2.2, 2.4.2.4 | GL538208_1_333 or GL538208_1_561 or GL538208_1_564 | -
Deoxyguanosine:orthophosphate ribosyltransferase | Phosphate + Deoxyguanosine ⇌ Guanine + deoxyribose-1-phosphate | cytosol | 2.4.2.2, 2.4.2.4 | GL538208_1_333 or GL538208_1_561 or GL538208_1_564 | -
guanosine:phosphate alpha-D-ribosyltransferase | Phosphate + Guanosine ⇌ Ribose 1-phosphate + Guanine | cytosol | 2.4.2.1 | GL538208_1_561 or GL538208_1_564 | -
Adenosine:phosphate alpha-D-ribosyltransferase | Phosphate + Adenosine ⇌ Ribose 1-phosphate + Adenine | cytosol | 2.4.2.1 | GL538208_1_561 or GL538208_1_564 | -
Deoxyadenosine:orthophosphate ribosyltransferase | Phosphate + Deoxyadenosine ⇌ Adenine + deoxyribose-1-phosphate | cytosol | 2.4.2.1 | GL538208_1_561 or GL538208_1_564 | -
deoxyuridine:orthophosphate 2-deoxy-D-ribosyltransferase | Phosphate + Deoxyuridine ⇌ Uracil + deoxyribose-1-phosphate | cytosol | 2.4.2.2, 2.4.2.4 | GL538208_1_333 or GL538208_1_561 or GL538208_1_564 | -
purine-nucleoside:phosphate ribosyltransferase | Phosphate + Nebularine ⇌ Ribose 1-phosphate + Purine | cytosol | 2.4.2.1 | GL538208_1_561 or GL538208_1_564 | -
N-Ribosylnicotinamide:orthophosphate ribosyltransferase | Phosphate + N-Ribosylnicotinamide → H+ + Ribose 1-phosphate + Nicotinamide | cytosol | 2.4.2.1 | GL538208_1_561 or GL538208_1_564 | -
Nicotinate D-ribonucleoside:orthophosphate ribosyltransferase | Phosphate + Nicotinate D-ribonucleoside → H+ + Ribose 1-phosphate + Niacin | cytosol | 2.4.2.1 | GL538208_1_561 or GL538208_1_564 | -
Xanthosine:orthophosphate ribosyltransferase | Phosphate + Xanthosine → Ribose 1-phosphate + XAN | cytosol | 2.4.2.1 | GL538208_1_561 or GL538208_1_564 | -
Deoxyadenosine aminohydrolase | H2O + H+ + Deoxyadenosine → NH3 + Deoxyinosine | cytosol | 3.5.4.4 | - | -

Subsystem: adenosine nucleotides degradation II